Carbon metabolism - Acetivibrio clariflavus
KEGG pathway ccl01200
Organism: Acetivibrio clariflavus (Prokaryotes > Bacteria > Clostridia > Acetivibrio)
Projected from a reference pathway through KEGG orthologs, so not all of it need apply to this organism.
Class: Pathway map

Glycolysis (Embden-Meyerhof pathway), glucose => pyruvate (module M00001, complete in this genome)
1. alpha-D-Glucose => alpha-D-Glucose 6-phosphate. ATP + alpha-D-Glucose <=> ADP + alpha-D-Glucose 6-phosphate (R01786, EC 2.7.1.2). Catalysed by glucokinase: Clocl_3057, Clocl_3860.
2. alpha-D-Glucose 6-phosphate <=> D-Fructose 6-phosphate (R13199, EC 5.3.1.9). Catalysed by glucose-6-phosphate isomerase: Clocl_1322.
3. D-Fructose 6-phosphate => D-Fructose 1,6-bisphosphate. ATP + D-Fructose 6-phosphate <=> ADP + D-Fructose 1,6-bisphosphate (R00756, EC 2.7.1.11). Catalysed by 6-phosphofructokinase 1: Clocl_2229; ATP-dependent phosphofructokinase / diphosphate-dependent phosphofructokinase: Clocl_1150, Clocl_3109.
4. D-Fructose 1,6-bisphosphate <=> Glycerone phosphate + D-Glyceraldehyde 3-phosphate (R01068, EC 4.1.2.13). Catalysed by fructose-bisphosphate aldolase, class II: Clocl_3108.
5. Glycerone phosphate <=> D-Glyceraldehyde 3-phosphate. D-Glyceraldehyde 3-phosphate <=> Glycerone phosphate (R01015, EC 5.3.1.1). Catalysed by triosephosphate isomerase (TIM): Clocl_1154.
6. D-Glyceraldehyde 3-phosphate <=> 3-Phospho-D-glyceroyl phosphate. D-Glyceraldehyde 3-phosphate + Orthophosphate + NAD+ <=> 3-Phospho-D-glyceroyl phosphate + NADH + H+ (R01061, EC 1.2.1.12). Catalysed by glyceraldehyde 3-phosphate dehydrogenase (phosphorylating): Clocl_1152.
7. 3-Phospho-D-glyceroyl phosphate <=> 3-Phospho-D-glycerate. ATP + 3-Phospho-D-glycerate <=> ADP + 3-Phospho-D-glyceroyl phosphate (R01512, EC 2.7.2.3). Catalysed by phosphoglycerate kinase: Clocl_1153.
8. 3-Phospho-D-glycerate <=> 2-Phospho-D-glycerate. 2-Phospho-D-glycerate <=> 3-Phospho-D-glycerate (R01518, EC 5.4.2.12). Catalysed by 2,3-bisphosphoglycerate-independent phosphoglycerate mutase: Clocl_1155, Clocl_4004; 2,3-bisphosphoglycerate-independent phosphoglycerate mutase: Clocl_2260.
9. 2-Phospho-D-glycerate <=> Phosphoenolpyruvate. 2-Phospho-D-glycerate <=> Phosphoenolpyruvate + H2O (R00658, EC 4.2.1.11). Catalysed by enolase 1/2/3: Clocl_1193.
10. Phosphoenolpyruvate => Pyruvate. ATP + Pyruvate <=> ADP + Phosphoenolpyruvate (R00200, EC 2.7.1.40). Catalysed by pyruvate kinase: Clocl_1090.

Serine biosynthesis, glycerate-3P => serine (module M00020, complete in this genome)
1. 3-Phospho-D-glycerate => 3-Phosphonooxypyruvate. 3-Phospho-D-glycerate + NAD+ <=> 3-Phosphonooxypyruvate + NADH + H+ (R01513, EC 1.1.1.95). Catalysed by D-3-phosphoglycerate dehydrogenase / 2-oxoglutarate reductase: Clocl_3331.
2. 3-Phosphonooxypyruvate => O-Phospho-L-serine. O-Phospho-L-serine + 2-Oxoglutarate <=> 3-Phosphonooxypyruvate + L-Glutamate (R04173, EC 2.6.1.52). Catalysed by phosphoserine aminotransferase: Clocl_3224.
3. O-Phospho-L-serine => L-Serine. O-Phospho-L-serine + H2O <=> L-Serine + Orthophosphate (R00582, EC 3.1.3.3). Catalysed by phosphoserine phosphatase: Clocl_1853.

Citrate cycle, first carbon oxidation, oxaloacetate => 2-oxoglutarate (module M00010, complete in this genome)
1. Oxaloacetate + Acetyl-CoA <=> Citrate. Citrate + CoA <=> Acetyl-CoA + H2O + Oxaloacetate (R00351, EC 2.3.3.1, 2.3.3.5). Catalysed by citrate synthase: Clocl_3344, Clocl_3833.
2. Citrate => Isocitrate. Citrate <=> cis-Aconitate + H2O (R01325, EC 4.2.1.3). Catalysed by aconitate hydratase: Clocl_3832. Then: Isocitrate <=> cis-Aconitate + H2O (R01900, EC 4.2.1.3). Catalysed by aconitate hydratase: Clocl_3832. Alternatively: Citrate <=> Isocitrate (R01324, EC 4.2.1.3). Catalysed by aconitate hydratase: Clocl_3832.
3. Isocitrate => 2-Oxoglutarate. Isocitrate + NADP+ <=> Oxalosuccinate + NADPH + H+ (R01899, EC 1.1.1.42). Catalysed by isocitrate dehydrogenase: Clocl_1077. Then: Oxalosuccinate <=> 2-Oxoglutarate + CO2 (R00268, EC 1.1.1.42). Catalysed by isocitrate dehydrogenase: Clocl_1077. Alternatively: Isocitrate + NADP+ <=> 2-Oxoglutarate + CO2 + NADPH + H+ (R00267, EC 1.1.1.42). Catalysed by isocitrate dehydrogenase: Clocl_1077.

Cysteine biosynthesis, serine => cysteine (module M00021, complete in this genome)
1. L-Serine => O-Acetyl-L-serine. L-Serine + Acetyl-CoA <=> O-Acetyl-L-serine + CoA (R00586, EC 2.3.1.30). Catalysed by serine O-acetyltransferase: Clocl_3981.
2. O-Acetyl-L-serine + Hydrogen sulfide => L-Cysteine. O-Acetyl-L-serine + Hydrogen sulfide <=> L-Cysteine + Acetate (R00897, EC 2.5.1.47). Catalysed by cysteine synthase: Clocl_2202, Clocl_2305.

Phosphate acetyltransferase-acetate kinase pathway, acetyl-CoA => acetate (module M00579, complete in this genome)
1. Acetyl-CoA <=> Acetyl phosphate. Acetyl-CoA + Orthophosphate <=> CoA + Acetyl phosphate (R00230, EC 2.3.1.8). Catalysed by phosphate acetyltransferase: Clocl_2524.
2. Acetyl phosphate <=> Acetate. ATP + Acetate <=> ADP + Acetyl phosphate (R00315, EC 2.7.2.1). Catalysed by acetate kinase: Clocl_2523.

Reductive pentose phosphate cycle (Calvin cycle) (module M00165, partly present)
1. CO2 + D-Ribulose 1,5-bisphosphate => 3-Phospho-D-glycerate. Reaction R00024. No gene is listed for this step.
2. 3-Phospho-D-glycerate <=> 3-Phospho-D-glyceroyl phosphate. Reaction R01512 (Clocl_1153), as in step 7 of module M00001.
3. 3-Phospho-D-glyceroyl phosphate <=> D-Glyceraldehyde 3-phosphate. Reaction R01061 (Clocl_1152), as in step 6 of module M00001.
4. D-Glyceraldehyde 3-phosphate <=> Glycerone phosphate. Reaction R01015 (Clocl_1154), as in step 5 of module M00001.
5. D-Glyceraldehyde 3-phosphate + Glycerone phosphate <=> D-Fructose 1,6-bisphosphate. Reaction R01068 (Clocl_3108), as in step 4 of module M00001.
6. D-Fructose 1,6-bisphosphate => D-Fructose 6-phosphate. Reaction R00762. No gene is listed for this step.
7. D-Fructose 6-phosphate + D-Glyceraldehyde 3-phosphate <=> D-Erythrose 4-phosphate + D-Xylulose 5-phosphate (R01067, EC 2.2.1.1). Catalysed by transketolase: Clocl_0414, Clocl_0415, Clocl_1012, Clocl_1013, Clocl_1257, Clocl_1258.
8. D-Erythrose 4-phosphate + Glycerone phosphate => Sedoheptulose 1,7-bisphosphate. Sedoheptulose 1,7-bisphosphate <=> Glycerone phosphate + D-Erythrose 4-phosphate (R01829, EC 4.1.2.13). Catalysed by fructose-bisphosphate aldolase, class II: Clocl_3108.
9. From the product of step 7: D-Erythrose 4-phosphate + D-Fructose 6-phosphate <=> Sedoheptulose 7-phosphate + D-Glyceraldehyde 3-phosphate. Reaction R08575. No gene is listed for this step.
10. From the product of step 8: Sedoheptulose 1,7-bisphosphate => Sedoheptulose 7-phosphate. Reaction R01845. No gene is listed for this step.
11. Sedoheptulose 7-phosphate + D-Glyceraldehyde 3-phosphate <=> D-Ribose 5-phosphate + D-Xylulose 5-phosphate (R01641, EC 2.2.1.1). Catalysed by transketolase: Clocl_0414, Clocl_0415, Clocl_1012, Clocl_1013, Clocl_1257, Clocl_1258.
12. D-Ribose 5-phosphate <=> D-Ribulose 5-phosphate (R01056, EC 5.3.1.6). Catalysed by ribose 5-phosphate isomerase B: Clocl_0289.
13. From the product of step 11: D-Xylulose 5-phosphate <=> D-Ribulose 5-phosphate. D-Ribulose 5-phosphate <=> D-Xylulose 5-phosphate (R01529, EC 5.1.3.1). Catalysed by ribulose-phosphate 3-epimerase: Clocl_2564.
14. D-Ribulose 5-phosphate => D-Ribulose 1,5-bisphosphate. Reaction R01523. No gene is listed for this step.

Further reactions
* Fumarate <=> (S)-Malate. (S)-Malate <=> Fumarate + H2O (R01082, EC 4.2.1.2). Catalysed by fumarate hydratase subunit alpha: Clocl_3292; fumarate hydratase subunit beta: Clocl_3291.
* Acetyl-CoA <=> Pyruvate. 2 Reduced ferredoxin + Acetyl-CoA + CO2 + 2 H+ <=> 2 Oxidized ferredoxin + Pyruvate + CoA (R01196, EC 1.2.7.1, 1.2.7.11). Catalysed by pyruvate ferredoxin oxidoreductase alpha subunit: Clocl_2720; pyruvate ferredoxin oxidoreductase beta subunit: Clocl_2719; pyruvate ferredoxin oxidoreductase delta subunit: Clocl_2721; pyruvate ferredoxin oxidoreductase gamma subunit: Clocl_2722; 2-oxoglutarate/2-oxoacid ferredoxin oxidoreductase subunit alpha: Clocl_1343; 2-oxoglutarate/2-oxoacid ferredoxin oxidoreductase subunit beta: Clocl_1344; pyruvate-ferredoxin/flavodoxin oxidoreductase: Clocl_0023, Clocl_0628, Clocl_0756.
* Pyruvate => Phosphoenolpyruvate. ATP + Pyruvate + H2O <=> AMP + Phosphoenolpyruvate + Orthophosphate (R00199, EC 2.7.9.2). Catalysed by pyruvate, water dikinase: Clocl_0927.
* Acetyl-CoA <=> Pyruvate. Pyruvate + CoA + Oxidized flavodoxin <=> Acetyl-CoA + CO2 + Reduced flavodoxin (R10866, EC 1.2.8.1). Catalysed by pyruvate-ferredoxin/flavodoxin oxidoreductase: Clocl_0023, Clocl_0628, Clocl_0756.
* Pyruvate => Phosphoenolpyruvate. ATP + Pyruvate + Orthophosphate <=> AMP + Phosphoenolpyruvate + Diphosphate (R00206, EC 2.7.9.1). Catalysed by pyruvate, orthophosphate dikinase: Clocl_2755.
* Succinyl-CoA <=> 2-Oxoglutarate. 2 Reduced ferredoxin + Succinyl-CoA + CO2 + 2 H+ <=> 2 Oxidized ferredoxin + 2-Oxoglutarate + CoA (R01197, EC 1.2.7.11, 1.2.7.3). Catalysed by 2-oxoglutarate/2-oxoacid ferredoxin oxidoreductase subunit alpha: Clocl_1343; 2-oxoglutarate/2-oxoacid ferredoxin oxidoreductase subunit beta: Clocl_1344; 2-oxoglutarate ferredoxin oxidoreductase subunit delta: Clocl_1342; 2-oxoglutarate ferredoxin oxidoreductase subunit gamma: Clocl_1345.
* Glycine => L-Serine. 5,10-Methylenetetrahydrofolate + Glycine + H2O <=> Tetrahydrofolate + L-Serine (R00945, EC 2.1.2.1). Catalysed by glycine hydroxymethyltransferase: Clocl_1445, Clocl_2938.
* (S)-Malate <=> Pyruvate. (S)-Malate + NAD+ <=> Pyruvate + CO2 + NADH + H+ (R00214, EC 1.1.1.38). Catalysed by malate dehydrogenase (oxaloacetate-decarboxylating): Clocl_3326.
* Acetate => Acetyl-CoA. ATP + Acetate + CoA <=> AMP + Diphosphate + Acetyl-CoA (R00235, EC 6.2.1.1). Catalysed by acetyl-CoA synthetase: Clocl_2592.
* CO2 <=> CO. CO + H2O + 2 Oxidized ferredoxin <=> CO2 + 2 Reduced ferredoxin + 2 H+ (R07157, EC 1.2.7.4). Catalysed by anaerobic carbon-monoxide dehydrogenase catalytic subunit: Clocl_0520, Clocl_0806.
* Formate + Tetrahydrofolate => 10-Formyltetrahydrofolate. Tetrahydrofolate + Formate + ATP <=> ADP + Orthophosphate + 10-Formyltetrahydrofolate (R00943, EC 6.3.4.3). Catalysed by formate--tetrahydrofolate ligase: Clocl_0029.
* 10-Formyltetrahydrofolate => 5,10-Methenyltetrahydrofolate. 5,10-Methenyltetrahydrofolate + H2O <=> 10-Formyltetrahydrofolate + H+ (R01655, EC 3.5.4.9). Catalysed by methylenetetrahydrofolate dehydrogenase (NADP+) / methenyltetrahydrofolate cyclohydrolase: Clocl_1404.
* 5,10-Methenyltetrahydrofolate => 5,10-Methylenetetrahydrofolate. 5,10-Methylenetetrahydrofolate + NADP+ <=> 5,10-Methenyltetrahydrofolate + NADPH (R01220, EC 1.5.1.5). Catalysed by methylenetetrahydrofolate dehydrogenase (NADP+) / methenyltetrahydrofolate cyclohydrolase: Clocl_1404.
* Dimethylamine => 2-(Methylthio)ethanesulfonate. Dimethylamine + Coenzyme M <=> 2-(Methylthio)ethanesulfonate + Methylamine (R09999, EC 2.1.1.247, 2.1.1.249). Catalysed by dimethylamine corrinoid protein: Clocl_2304, Clocl_2711.
* Methanol => 2-(Methylthio)ethanesulfonate. Methanol + Coenzyme M <=> 2-(Methylthio)ethanesulfonate + H2O (R09098, EC 2.1.1.90). Catalysed by methanol---5-hydroxybenzimidazolylcobamide Co-methyltransferase: Clocl_0783.
* D-Ribose 5-phosphate <=> 5-Phospho-alpha-D-ribose 1-diphosphate. ATP + D-Ribose 5-phosphate <=> AMP + 5-Phospho-alpha-D-ribose 1-diphosphate (R01049, EC 2.7.6.1). Catalysed by ribose-phosphate pyrophosphokinase: Clocl_0323.
* (Z)-But-2-ene-1,2,3-tricarboxylate <=> (2S,3R)-3-Hydroxybutane-1,2,3-tricarboxylate. (2S,3R)-3-Hydroxybutane-1,2,3-tricarboxylate <=> (Z)-But-2-ene-1,2,3-tricarboxylate + H2O (R04425, EC 4.2.1.99). Catalysed by aconitate hydratase A / 2-methylisocitrate dehydratase: Clocl_3832.
* Crotonoyl-CoA => Butanoyl-CoA. Butanoyl-CoA + NAD+ <=> Crotonoyl-CoA + NADH + H+ (R01171, EC 1.3.1.44). Catalysed by enoyl-[acyl-carrier protein] reductase / trans-2-enoyl-CoA reductase (NAD+): Clocl_1655.
* alpha-D-Glucose 6-phosphate <=> beta-D-Fructose 6-phosphate (R02740, EC 5.3.1.9). Catalysed by glucose-6-phosphate isomerase: Clocl_1322.
* Formate => CO2. Formate + NAD+ <=> H+ + CO2 + NADH (R00519, EC 1.17.1.9). Catalysed by formate dehydrogenase major subunit: Clocl_3357.

Modules complete in this genome
* Serine biosynthesis, glycerate-3P => serine (M00020)
* Cysteine biosynthesis, serine => cysteine (M00021)
* Citrate cycle, first carbon oxidation, oxaloacetate => 2-oxoglutarate (M00010)
* Glycolysis, core module involving three-carbon compounds (M00002)
* PRPP biosynthesis, ribose-5P => PRPP (M00005)
* Glycolysis (Embden-Meyerhof pathway), glucose => pyruvate (M00001)
* Phosphate acetyltransferase-acetate kinase pathway, acetyl-CoA => acetate (M00579)
* Pyruvate oxidation, pyruvate => acetyl-CoA (M00307)
